AGORA2 Acinetobacter baumannii AB TG2031: Cell wall biosynthesis
Organism: Acinetobacter baumannii AB TG2031
34 reactions and 19 genes.

1. Ethanolamine ammonia-lyase (ETHAAL), EC 4.3.1.7
   Ethanolamine -> Acetaldehyde + Ammonium  (cytosol)
   Genes: B777_RS0114180 or B777_RS0114185

2. glucosamine-1-phosphate N-acetyltransferase (G1PACT), EC 2.3.1.157
   Acetyl-CoA + D-Glucosamine 1-phosphate -> N-Acetyl-D-glucosamine 1-phosphate + Coenzyme A + proton  (cytosol)
   Genes: 1221280.3.2004_5_4.peg

3. glutamine synthetase (uaaAgld) (GLNSP1), EC 6.3.1.2
   ATP + Ammonium + Undecaprenyl-diphospho-N-acetylmuramoyl-(N-acetylglucosamine)-L-alanyl-D-glutamyl-L-lysyl-D-alanyl-D-alanine -> ADP + proton + hydrogenphosphate + Undecaprenyl-diphospho-N-acetylmuramoyl-(N-acetylglucosamine)-L-alanyl-D-glutaminyl-L-lysyl-D-alanyl-D-alanine  (cytosol)
   Genes: B777_RS0112425

4. 3-hydroxybutyryl-CoA dehydrogenase (HBCD), EC 1.1.1.157
   3-hydroxyadipyl-CoA + Nicotinamide adenine dinucleotide -> 2 proton + Nicotinamide adenine dinucleotide - reduced + 3-Oxoadipyl-CoA  (cytosol)

5. Hexadecanoyl(palmitoyl)-glycerol-3-phosphate O-acyltransferase (HDG3PACT)
   Glycerol 3-phosphate + fa6coa,Iso-C16:0 CoA Isohexadecanoyl-CoA <-> 1-hexadecanoyl-sn-glycerol 3-phosphate + Coenzyme A  (cytosol)
   Genes: B777_RS0116645

6. phosphoglucosamine mutase (PGAMT), EC 5.4.2.10
   D-Glucosamine 1-phosphate <-> D-Glucosamine 6-phosphate  (cytosol)
   Genes: 1221280.3.3313_3.peg

7. Polyglycerol-phosphate alpha-glucosyltransferase (PGPGT)
   Prenol-45n teichoic acid + 45 UDPglucose <-> 45 proton + Prenol-45n teichoic acid-glucose substituted + 45 UDP  (cytosol)
   Genes: B777_RS0107785 or B777_RS0116315

8. Stearoyl-glycerol-3-phosphate O-acyltransferase (SGAT)
   Glycerol 3-phosphate + Stearoyl-CoA (n-C18:0CoA) -> 1-octadecanoyl-sn-glycerol 3-phosphate + Coenzyme A  (cytosol)
   Genes: B777_RS0116645

9. Tetradecanoyl-CoA(myristoyl)-glycerol-3-phosphate O-acyltransferase (TDG3PACT)
   Glycerol 3-phosphate + Tetradecanoyl-CoA (n-C14:0CoA) <-> 1-tetradecanoyl-sn-glycerol 3-phosphate + Coenzyme A  (cytosol)
   Genes: B777_RS0116645

10. DTDP-4-Dehydrorhamnose 3, 5-Epimerase (TDPDRE), EC 5.1.3.13
   dTDP-4-dehydro-6-deoxy-alpha-D-glucose(2-) -> dTDP-4-dehydro-6-deoxy-L-mannose(2-)  (cytosol)

11. Myristoyl-lipoteichoic acid synthesis n=24 linked glucose substituted (TECA2S140)
   Myristoyllipoteichoic acid (n=24), linked, unsubstituted + 24 UDPglucose <-> 24 proton + Myristoyllipoteichoic acid (n=24), linked, glucose substituted + 24 UDP  (cytosol)
   Genes: B777_RS0107785 or B777_RS0116315

12. Palmitoyl-lipoteichoic acid synthesis n=24 linked glucose substituted (TECA2S160)
   Palmitoyllipoteichoic acid (n=24), linked, unsubstituted + 24 UDPglucose <-> 24 proton + Palmitoyllipoteichoic acid (n=24), linked, glucose substituted + 24 UDP  (cytosol)
   Genes: B777_RS0107785 or B777_RS0116315

13. Stearoyl-lipoteichoic acsd synthesis n=24 linked glucose substituted (TECA2S180)
   Stearoyllipoteichoic acid (n=24), linked, unsubstituted + 24 UDPglucose <-> 24 proton + Stearoyllipoteichoic acid (n=24), linked, glucose substituted + 24 UDP  (cytosol)
   Genes: B777_RS0107785 or B777_RS0116315

14. Anteisopentadecanoyl-lipoteichoic acid synthesis n=24 linked glucose substituted (TECA2SAI15)
   Anteisopentadecanoyllipoteichoic acid (n=24), linked, unsubstituted + 24 UDPglucose <-> Anteisopentadecanoyllipoteichoic acid (n=24), linked, glucose substituted + 24 proton + 24 UDP  (cytosol)
   Genes: B777_RS0116315 or B777_RS0107785

15. Anteisoheptadecanoyl-lipoteichoic acid synthesis n=24 linked glucose substituted (TECA2SAI17)
   Anteisoheptadecanoyllipoteichoic acid (n=24), linked, unsubstituted + 24 UDPglucose <-> Anteisoheptadecanoyllipoteichoic acid (n=24), linked, glucose substituted + 24 proton + 24 UDP  (cytosol)
   Genes: B777_RS0116315 or B777_RS0107785

16. Isotetradecanoyl-lipoteichoic acid synthesis n=24 linked glucose substituted (TECA2SI14)
   Isotetradecanoyllipoteichoic acid (n=24), linked, unsubstituted + 24 UDPglucose <-> 24 proton + Isotetradecanoyllipoteichoic acid (n=24), linked, glucose substituted + 24 UDP  (cytosol)
   Genes: B777_RS0116315 or B777_RS0107785

17. Isopentadecanoyl-lipoteichoic acid synthesis n=24 linked glucose substituted (TECA2SI15)
   Isopentadecanoyllipoteichoic acid (n=24), linked, unsubstituted + 24 UDPglucose <-> 24 proton + Isopentadecanoyllipoteichoic acid (n=24), linked, glucose substituted + 24 UDP  (cytosol)
   Genes: B777_RS0116315 or B777_RS0107785

18. Isohexadecanoyl-lipoteichoic acid synthesis n=24 linked glucose substituted (TECA2SI16)
   Isohexadecanoyllipoteichoic acid (n=24), linked, unsubstituted + 24 UDPglucose <-> 24 proton + Isohexadecanoyllipoteichoic acid (n=24), linked, glucose substituted + 24 UDP  (cytosol)
   Genes: B777_RS0116315 or B777_RS0107785

19. Isoheptadecanoyl-lipoteichoic acid synthesis n=24 linked glucose substituted (TECA2SI17)
   Isoheptadecanoyllipoteichoic acid (n=24), linked, unsubstituted + 24 UDPglucose <-> 24 proton + Isoheptadecanoyllipoteichoic acid (n=24), linked, glucose substituted + 24 UDP  (cytosol)
   Genes: B777_RS0116315 or B777_RS0107785

20. UDP-N-acetylenolpyruvoylglucosamine reductase (UAPGR), EC 1.1.1.158
   proton + Nicotinamide adenine dinucleotide phosphate - reduced + UDP-N-acetyl-3-O-(1-carboxyvinyl)-D-glucosamine -> Nicotinamide adenine dinucleotide phosphate + UDP-N-acetylmuramate  (cytosol)
   Genes: B777_RS0107240

21. UDP-N-acetylmuramoyl-L-alanine synthetase (UAMAS), EC 6.3.2.8
   L-alanine + ATP + UDP-N-acetylmuramate -> ADP + proton + hydrogenphosphate + UDP-N-acetylmuramoyl-L-alanine  (cytosol)
   Genes: B777_RS0117010

22. UDP-N-acetylmuramoyl-L-alanyl-D-glutamate synthetase (UAMAGS), EC 6.3.2.9
   ATP + D-Glutamate + UDP-N-acetylmuramoyl-L-alanine -> ADP + proton + hydrogenphosphate + UDP-N-acetylmuramoyl-L-alanyl-D-glutamate  (cytosol)
   Genes: B777_RS0109370

23. UDP-N-acetylmuramoyl-L-alanyl-D-glutamyl-meso-2,6-diaminopimelate synthetase (UAAGDS), EC 6.3.2.13
   meso-2,6-Diaminoheptanedioate + ATP + UDP-N-acetylmuramoyl-L-alanyl-D-glutamate -> ADP + proton + hydrogenphosphate + UDP-N-acetylmuramoyl-L-alanyl-D-gamma-glutamyl-meso-2,6-diaminopimelate  (cytosol)
   Genes: B777_RS0114760

24. UDP-N-acetylmuramoyl-L-alanyl-D-glutamyl-meso-2,6-diaminopimeloyl-D-alanyl-D-alanine synthetase (UGMDDS), EC 6.3.2.15
   D-Alanyl-D-alanine + ATP + UDP-N-acetylmuramoyl-L-alanyl-D-gamma-glutamyl-meso-2,6-diaminopimelate -> ADP + proton + hydrogenphosphate + UDP-N-acetylmuramoyl-L-alanyl-D-glutamyl-meso-2,6-diaminopimeloyl-D-alanyl-D-alanine  (cytosol)

25. phospho-N-acetylmuramoyl-pentapeptide-transferase (meso-2,6-diaminopimelate) (PAPPT3), EC 2.7.8.13
   Undecaprenyl phosphate + UDP-N-acetylmuramoyl-L-alanyl-D-glutamyl-meso-2,6-diaminopimeloyl-D-alanyl-D-alanine -> Undecaprenyl-diphospho-N-acetylmuramoyl-L-alanyl-D-glutamyl-meso-2,6-diaminopimeloyl-D-alanyl-D-alanine + UMP  (cytosol)
   Genes: B777_RS0114750

26. UDP-N-acetylglucosamine-N-acetylmuramyl-(pentapeptide)pyrophosphoryl-undecaprenol N-acetylglucosamine transferase (UAGPT3), EC 2.4.1.227
   UDP-N-acetyl-alpha-D-glucosamine(2-) + Undecaprenyl-diphospho-N-acetylmuramoyl-L-alanyl-D-glutamyl-meso-2,6-diaminopimeloyl-D-alanyl-D-alanine -> proton + Undecaprenyl-diphospho-N-acetylmuramoyl-(N-acetylglucosamine)-L-ala-D-glu-meso-2,6-diaminopimeloyl-D-ala-D-ala + UDP  (cytosol)
   Genes: B777_RS0117005

27. glutamine synthetase (uaagmda) (GLNSP3), EC 6.3.1.2
   ATP + Ammonium + Undecaprenyl-diphospho-N-acetylmuramoyl-(N-acetylglucosamine)-L-ala-D-glu-meso-2,6-diaminopimeloyl-D-ala-D-ala -> ADP + proton + hydrogenphosphate + Undecaprenyl-diphospho-N-acetylmuramoyl-(N-acetylglucosamine)-L-alanyl-D-glutaminyl-meso-2,6-diaminopimeloyl-D-alanyl-D-alanine  (cytosol)
   Genes: B777_RS0112425

28. Peptidoglycan subunit synthesis (PEPGLY)
   Peptidoglycan polymer (n-1 subunits) + proton + Undecaprenyl-diphospho-N-acetylmuramoyl-(N-acetylglucosamine)-L-ala-D-glu-meso-2,6-diaminopimeloyl-D-ala-D-ala -> Peptidoglycan polymer (n subunits) + Carbon dioxide + Undecaprenyl diphosphate  (cytosol)
   Genes: B777_RS0112780 or B777_RS0114735

29. undecaprenyl-diphosphatase (UDCPDP), EC 3.6.1.27
   Water + Undecaprenyl diphosphate -> proton + hydrogenphosphate + Undecaprenyl phosphate  (cytosol)
   Genes: B777_RS0104315

30. phospho-N-acetylmuramoyl-pentapeptide-transferase (gamma-glutamate) (PAPPT2), EC 2.7.8.13
   UDP-N-acetylmuramoyl-L-alanyl-gamma-D-glutamyl-L-lysyl-D-alanyl-D-alanine + Undecaprenyl phosphate -> Undecaprenyl-diphospho-N-acetylmuramoyl-L-alanyl-gamma-D-glutamyl-L-lysyl-D-alanyl-D-alanine + UMP  (cytosol)
   Genes: B777_RS0114750

31. UDP-N-acetylglucosamine-N-acetylmuramyl-(pentapeptide)pyrophosphoryl-undecaprenol N-acetylglucosamine transferase (UAGPT2), EC 2.4.1.227
   Undecaprenyl-diphospho-N-acetylmuramoyl-L-alanyl-gamma-D-glutamyl-L-lysyl-D-alanyl-D-alanine + UDP-N-acetyl-alpha-D-glucosamine(2-) -> proton + Undecaprenyl-diphospho-N-acetylmuramoyl-(N-acetylglucosamine)-L-alanyl-gamma-D-glutamyl-L-lysyl-D-alanyl-D-alanine + UDP  (cytosol)
   Genes: B777_RS0117005

32. glutamine synthetase (uaaGgla) (GLNSP2), EC 6.3.1.2
   ATP + Ammonium + Undecaprenyl-diphospho-N-acetylmuramoyl-(N-acetylglucosamine)-L-alanyl-gamma-D-glutamyl-L-lysyl-D-alanyl-D-alanine -> ADP + proton + hydrogenphosphate + Undecaprenyl-diphospho-N-acetylmuramoyl-(N-acetylglucosamine)-L-alanyl-D-isoglutaminyl-L-lysyl-D-alanyl-D-alanine  (cytosol)
   Genes: B777_RS0112425

33. Undecaprenyl diphosphate synthase (UDCPDPS), EC 2.5.1.31
   Farnesyl diphosphate + 8 Isopentenyl diphosphate -> 8 Diphosphate + Undecaprenyl diphosphate  (cytosol)
   Genes: B777_RS0107485

34. URFGTT, EC 2.1.1.-
   2-Octaprenyl-6-methoxy-1,4-benzoquinone + S-Adenosyl-L-methionine -> 2-Octaprenyl-3-methyl-6-methoxy-1,4-benzoquinone + S-Adenosyl-L-homocysteine + proton  (cytosol)
   Genes: 1221280.3.2139_13.peg

Genes: B777_RS0114180, B777_RS0114185, 1221280.3.2004_5_4.peg, B777_RS0112425, B777_RS0116645, B777_RS0114750, B777_RS0112780, B777_RS0114735, 1221280.3.3313_3.peg, B777_RS0107785, B777_RS0116315, B777_RS0114760, B777_RS0117005, B777_RS0109370, B777_RS0117010, B777_RS0107240, B777_RS0104315, B777_RS0107485, 1221280.3.2139_13.peg